Metabolic pathways - Fimbriimonas sp. LA-C6
KEGG pathway fim01100
Organism: Fimbriimonas sp. LA-C6 (Prokaryotes > Bacteria > Armatimonadota > Fimbriimonadales)
Derived from the reference map by orthology, which does not show that the pathway is active here.
Only part of this genome's gene assignments is listed here.
Class: Pathway map

[Reactions]
* L-Methionine <=> S-Adenosyl-L-methionine. Orthophosphate + Diphosphate + S-Adenosyl-L-methionine <=> ATP + L-Methionine + H2O (R00177, EC 2.5.1.6). Catalysed by S-adenosylmethionine synthetase: metK (DWLAC6_18470).
* 2-(Formamido)-N1-(5'-phosphoribosyl)acetamidine <=> Aminoimidazole ribotide. ATP + 2-(Formamido)-N1-(5'-phosphoribosyl)acetamidine <=> ADP + Orthophosphate + Aminoimidazole ribotide (R04208, EC 6.3.3.1). Catalysed by phosphoribosylformylglycinamidine cyclo-ligase: purM (DWLAC6_23930).
* Phosphoenolpyruvate <=> Pyruvate. ATP + Pyruvate <=> ADP + Phosphoenolpyruvate (R00200, EC 2.7.1.40). Catalysed by pyruvate kinase: pyk (DWLAC6_24910).
* 3-(Imidazol-4-yl)-2-oxopropyl phosphate <=> L-Histidinol phosphate. L-Histidinol phosphate + 2-Oxoglutarate <=> 3-(Imidazol-4-yl)-2-oxopropyl phosphate + L-Glutamate (R03243, EC 2.6.1.9). Catalysed by histidinol-phosphate aminotransferase: hisC_2 (DWLAC6_33310).
* Glycine <=> Ammonia. Glycine + Tetrahydrofolate + NAD+ <=> 5,10-Methylenetetrahydrofolate + Ammonia + CO2 + NADH + H+ (R01221, EC 1.4.1.27). Catalysed by glycine cleavage system T protein (aminomethyltransferase): gcvT (DWLAC6_07870).
* (2S,4S)-4-Hydroxy-2,3,4,5-tetrahydrodipicolinate <=> 2,3,4,5-Tetrahydrodipicolinate. 2,3,4,5-Tetrahydrodipicolinate + NAD+ + H2O <=> (2S,4S)-4-Hydroxy-2,3,4,5-tetrahydrodipicolinate + NADH + H+ (R04198, EC 1.17.1.8). Catalysed by 4-hydroxy-tetrahydrodipicolinate reductase: dapB (DWLAC6_16410).
* (2S,4S)-4-Hydroxy-2,3,4,5-tetrahydrodipicolinate <=> 2,3,4,5-Tetrahydrodipicolinate. 2,3,4,5-Tetrahydrodipicolinate + NADP+ + H2O <=> (2S,4S)-4-Hydroxy-2,3,4,5-tetrahydrodipicolinate + NADPH + H+ (R04199, EC 1.17.1.8). Catalysed by 4-hydroxy-tetrahydrodipicolinate reductase: dapB.
* 7-Carboxy-7-carbaguanine <=> 7-Cyano-7-carbaguanine. 2 ATP + Ammonia + 7-Carboxy-7-carbaguanine <=> 2 AMP + 2 Diphosphate + 7-Cyano-7-carbaguanine (R09978, EC 6.3.4.20). Catalysed by 7-cyano-7-deazaguanine synthase: queC (DWLAC6_23600).
* Acetate <=> Acetyl-CoA. ATP + Acetate + CoA <=> AMP + Diphosphate + Acetyl-CoA (R00235, EC 6.2.1.1). Catalysed by acetyl-CoA synthetase: acs (DWLAC6_13020).
* Orotate + 5-Phospho-alpha-D-ribose 1-diphosphate <=> Orotidine 5'-phosphate. Orotidine 5'-phosphate + Diphosphate <=> Orotate + 5-Phospho-alpha-D-ribose 1-diphosphate (R01870, EC 2.4.2.10). Catalysed by orotate phosphoribosyltransferase: pyrE (DWLAC6_00780).
* L-Threonine <=> 2-Oxobutanoate. L-Threonine <=> 2-Oxobutanoate + Ammonia (R00996, EC 4.3.1.19). Catalysed by threonine dehydratase: ilvA_1 (DWLAC6_05230), ilvA_2 (DWLAC6_18090).
* dTMP <=> dTDP. ATP + dTMP <=> ADP + dTDP (R02094, EC 2.7.4.9). Catalysed by dTMP kinase: tmk (DWLAC6_24630).
* alpha-D-Glucosamine 1-phosphate <=> N-Acetyl-alpha-D-glucosamine 1-phosphate. Acetyl-CoA + alpha-D-Glucosamine 1-phosphate <=> CoA + N-Acetyl-alpha-D-glucosamine 1-phosphate (R05332, EC 2.3.1.157). Catalysed by bifunctional UDP-N-acetylglucosamine pyrophosphorylase / glucosamine-1-phosphate N-acetyltransferase: glmU (DWLAC6_38660).
* N-Acetyl-alpha-D-glucosamine 1-phosphate <=> UDP-N-acetyl-alpha-D-glucosamine. UTP + N-Acetyl-alpha-D-glucosamine 1-phosphate <=> Diphosphate + UDP-N-acetyl-alpha-D-glucosamine (R00416, EC 2.7.7.23). Catalysed by bifunctional UDP-N-acetylglucosamine pyrophosphorylase / glucosamine-1-phosphate N-acetyltransferase: glmU.
* Sedoheptulose 7-phosphate <=> D-glycero-beta-D-manno-Heptose 7-phosphate (R05645, EC 5.3.1.28). Catalysed by D-sedoheptulose 7-phosphate isomerase: gmhA (DWLAC6_10520).
* L-Tyrosine <=> 3-(4-Hydroxyphenyl)pyruvate. L-Tyrosine + 2-Oxoglutarate <=> 3-(4-Hydroxyphenyl)pyruvate + L-Glutamate (R00734, EC 2.6.1.9). Catalysed by histidinol-phosphate aminotransferase: hisC_2.
* L-Serine <=> Pyruvate. L-Serine <=> Pyruvate + Ammonia (R00220, EC 4.3.1.19). Catalysed by threonine dehydratase: ilvA_1, ilvA_2.
* Xanthosine 5'-phosphate <=> GMP. ATP + Xanthosine 5'-phosphate + Ammonia <=> AMP + Diphosphate + GMP (R01230, EC 6.3.5.2). Catalysed by GMP synthase (glutamine-hydrolysing): guaA (DWLAC6_07280).
* Xanthosine 5'-phosphate <=> GMP. ATP + Xanthosine 5'-phosphate + L-Glutamine + H2O <=> AMP + Diphosphate + GMP + L-Glutamate (R01231, EC 6.3.5.2). Catalysed by GMP synthase (glutamine-hydrolysing): guaA.
* [Protein]-S8-aminomethyldihydrolipoyllysine + Tetrahydrofolate <=> Dihydrolipoylprotein + 5,10-Methylenetetrahydrofolate + Ammonia (R04125, EC 2.1.2.10). Catalysed by glycine cleavage system T protein (aminomethyltransferase): gcvT.
* UDP-alpha-D-galactose <=> UDP-glucose. UDP-glucose <=> UDP-alpha-D-galactose (R00291, EC 5.1.3.2). Catalysed by UDP-glucose 4-epimerase: galE (DWLAC6_10670).
* Sedoheptulose 7-phosphate <=> D-glycero-alpha-D-manno-Heptose 7-phosphate (R09769, EC 5.3.1.28). Catalysed by D-sedoheptulose 7-phosphate isomerase: gmhA.
* Phenylpyruvate <=> L-Phenylalanine. L-Phenylalanine + 2-Oxoglutarate <=> Phenylpyruvate + L-Glutamate (R00694, EC 2.6.1.9). Catalysed by histidinol-phosphate aminotransferase: hisC_2.
* Ubiquinone + NADH + H+ => Ubiquinol + NAD+. Ubiquinone + NADH + H+ + 4 H+ <=> Ubiquinol + NAD+ + 4 H+ (R11945, EC 7.1.1.2). Catalysed by NADH-quinone oxidoreductase subunit F: nuoF (DWLAC6_09950); NADH-quinone oxidoreductase subunit H: nuoH (DWLAC6_34150).
* D-Ribose 5-phosphate + D-Glyceraldehyde 3-phosphate + L-Glutamine <=> Pyridoxal phosphate. D-Ribose 5-phosphate + D-Glyceraldehyde 3-phosphate + L-Glutamine <=> Pyridoxal phosphate + L-Glutamate + 3 H2O + Orthophosphate (R10089, EC 4.3.3.6). Catalysed by pyridoxal 5'-phosphate synthase pdxS subunit: pdxS (DWLAC6_19410).
* Acetate <=> Acetyl adenylate. ATP + Acetate <=> Diphosphate + Acetyl adenylate (R00316, EC 6.2.1.1). Catalysed by acetyl-CoA synthetase: acs.
* Acetyl adenylate <=> Acetyl-CoA. Acetyl adenylate + CoA <=> AMP + Acetyl-CoA (R00236, EC 6.2.1.1). Catalysed by acetyl-CoA synthetase: acs.
* Phosphoenolpyruvate <=> Pyruvate. Nucleoside triphosphate + Pyruvate <=> NDP + Phosphoenolpyruvate (R02320, EC 2.7.1.40). Catalysed by pyruvate kinase: pyk.
* GDP <=> GTP. GTP + Pyruvate <=> GDP + Phosphoenolpyruvate (R00430, EC 2.7.1.40). Catalysed by pyruvate kinase: pyk.
* Guanine <=> GMP. GMP + Diphosphate <=> Guanine + 5-Phospho-alpha-D-ribose 1-diphosphate (R01229, EC 2.4.2.8). Catalysed by hypoxanthine phosphoribosyltransferase: hpt (DWLAC6_07270).
* Xanthine <=> Xanthosine 5'-phosphate. Xanthosine 5'-phosphate + Diphosphate <=> Xanthine + 5-Phospho-alpha-D-ribose 1-diphosphate (R02142, EC 2.4.2.8). Catalysed by hypoxanthine phosphoribosyltransferase: hpt.
* Tetrahydrofolate <=> 10-Formyltetrahydrofolate. 10-Formyltetrahydrofolate + H2O <=> Formate + Tetrahydrofolate (R00944, EC 3.5.1.10). Catalysed by formyltetrahydrofolate deformylase: purU (DWLAC6_23940).
* Adenylyl sulfate <=> P1,P4-Bis(5'-adenosyl)tetraphosphate. Adenylyl sulfate + ATP <=> Sulfate + P1,P4-Bis(5'-adenosyl)tetraphosphate (R01618, EC 2.7.7.53). Catalysed by ATP adenylyltransferase: DWLAC6_28630.
* P1,P4-Bis(5'-adenosyl)tetraphosphate <=> ADP. ADP + ATP <=> Orthophosphate + P1,P4-Bis(5'-adenosyl)tetraphosphate (R00126, EC 2.7.7.53). Catalysed by ATP adenylyltransferase: DWLAC6_28630.
* dATP <=> dADP. dATP + Pyruvate <=> dADP + Phosphoenolpyruvate (R01138, EC 2.7.1.40). Catalysed by pyruvate kinase: pyk.
* IMP <=> Hypoxanthine. IMP + Diphosphate <=> Hypoxanthine + 5-Phospho-alpha-D-ribose 1-diphosphate (R01132, EC 2.4.2.8). Catalysed by hypoxanthine phosphoribosyltransferase: hpt.
* dUDP <=> dUMP. ATP + dUMP <=> ADP + dUDP (R02098, EC 2.7.4.9). Catalysed by dTMP kinase: tmk.
* dGDP <=> dGTP. dGTP + Pyruvate <=> dGDP + Phosphoenolpyruvate (R01858, EC 2.7.1.40). Catalysed by pyruvate kinase: pyk.
* Propanoate <=> Propanoyl-CoA. ATP + Propanoate + CoA <=> AMP + Diphosphate + Propanoyl-CoA (R00925, EC 6.2.1.1). Catalysed by acetyl-CoA synthetase: acs.
* 2',3'-Cyclic AMP <=> 3'-AMP. 2',3'-Cyclic AMP + H2O <=> 3'-AMP (R03537, EC 3.1.4.16). Catalysed by 2',3'-cyclic-nucleotide 2'-phosphodiesterase: ymdB (DWLAC6_21910).
* 2',3'-Cyclic UMP <=> 3'-UMP. 2',3'-Cyclic UMP + H2O <=> 3'-UMP (R03538, EC 3.1.4.16). Catalysed by 2',3'-cyclic-nucleotide 2'-phosphodiesterase: ymdB.
* 2',3'-Cyclic CMP <=> 3'-CMP. 2',3'-Cyclic CMP + H2O <=> 3'-CMP (R03929, EC 3.1.4.16). Catalysed by 2',3'-cyclic-nucleotide 2'-phosphodiesterase: ymdB.
* 2',3'-Cyclic GMP <=> Guanosine 3'-phosphate. 2',3'-Cyclic GMP + H2O <=> Guanosine 3'-phosphate (R05135, EC 3.1.4.16). Catalysed by 2',3'-cyclic-nucleotide 2'-phosphodiesterase: ymdB.

[Other genes on the map]
* atpA (DWLAC6_05100): F-type H+/Na+-transporting ATPase subunit alpha [K02111; EC 7.1.2.2, 7.2.2.1]

[Modules complete in this genome]
* Isoleucine biosynthesis, threonine => 2-oxobutanoate => isoleucine (M00570)
* PreQ1 biosynthesis, GTP => 7-Aminomethyl-7-deazaguanine (M00988)
